Cardiolipin Biosynthesis CL(i-12:0/a-17:0/a-13:0/i-16:0)[rac] (SMP0595630)

Organism: Rattus norvegicus
Category: Metabolite Pathway / Metabolic
Propagated by homology from SMP0367132

Summary:
Cardiolipin (CL) is an important component of the inner mitochondrial membrane where it constitutes about 20% of the total lipid composition. It is essential for the optimal function of numerous enzymes that are involved in mitochondrial energy metabolism (Wikipedia). Cardiolipin biosynthesis occurs mainly in the mitochondria, but there also exists an alternative synthesis route for CDP-diacylglycerol that takes place in the endoplasmic reticulum. This second route may supplement this pathway. All membrane-localized enzymes are coloured dark green in the image. First, dihydroxyacetone phosphate (or glycerone phosphate) from glycolysis is used by the cytosolic enzyme glycerol-3-phosphate dehydrogenase [NAD(+)] to synthesize sn-glycerol 3-phosphate. Second, the mitochondrial outer membrane enzyme glycerol-3-phosphate acyltransferase esterifies an acyl-group to the sn-1 position of sn-glycerol 3-phosphate to form 1-acyl-sn-glycerol 3-phosphate (lysophosphatidic acid or LPA). Third, the enzyme 1-acyl-sn-glycerol-3-phosphate acyltransferase converts LPA into phosphatidic acid (PA or 1,2-diacyl-sn-glycerol 3-phosphate) by esterifying an acyl-group to the sn-2 position of the glycerol backbone. PA is then transferred to the inner mitochondrial membrane to continue cardiolipin synthesis. Fourth, magnesium-dependent phosphatidate cytidylyltransferase catalyzes the conversion of PA into CDP-diacylglycerol. Fifth, CDP-diacylglycerol--glycerol-3-phosphate 3-phosphatidyltransferase synthesizes phosphatidylglycerophosphate (PGP). Sixth, phosphatidylglycerophosphatase and protein-tyrosine phosphatase dephosphorylates PGP to form phosphatidylglycerol (PG). Last, cardiolipin synthase catalyzes the synthesis of cardiolipin by transferring a phosphatidyl group from a second CDP-diacylglycerol to PG. It requires a divalent metal cation cofactor.

References:
PMID 15057822, PMID 22673903, PMID 15489334, PMID 15632090